A KEGG organism pathway
Organism: Listeria monocytogenes J1816 (serotype 4b) (Prokaryotes > Bacteria > Bacilli > Listeria)
Derived from the reference map by orthology, which does not show that the pathway is active here.

Interactions and regulation (reference wiring, genes placed by orthology)
* LM220_05922 [moaD] binds LM220_05947 [moeB].
* LM220_05922 [moaD] activates LM220_05917 [MOCS2B].
* LM220_05692 [iscS]/LM220_11802 [iscS] activates LM220_05947 [moeB].
* LM220_05692 [iscS]/LM220_11802 [iscS] activates LM220_05687 [thiI].

Genes
* LM220_05692: cysteine desulfurase [K04487; EC 2.8.1.7]
* LM220_11802: cysteine desulfurase [K04487; EC 2.8.1.7]
* LM220_11797: thiouridylase [K00566; EC 2.8.1.13]
* LM220_05917: molybdenum cofactor biosynthesis protein E [K03635; EC 2.8.1.12]
* LM220_18720: molybdenum cofactor biosynthesis protein MoeA [K03639; EC 4.1.99.22]
* LM220_05922: molybdenum cofactor biosynthesis protein D [K03636]
* LM220_05947: molybdopterin biosynthesis protein MoeB [K21029; EC 2.7.7.80]
* moaC (LM220_05927): molybdenum cofactor biosynthesis protein MoaC [K03637; EC 4.6.1.17]
* LM220_05942: molybdenum cofactor biosynthesis protein B [K03638; EC 2.7.7.75]
* LM220_05687: thiamine biosynthesis protein ThiI [K03151; EC 2.8.1.4]

Name of this pathway: Sulfur relay system - Listeria monocytogenes J1816 (serotype 4b)
KEGG pathway lmoj04122
Class: Genetic Information Processing > Folding, sorting and degradation

Ubiquitin and ubiquitin-like proteins (Ubls) are signalling messengers that control many cellular functions, such as cell proliferation, apoptosis, and DNA repair. It is suggested that Ub-protein modification evolved from prokaryotic sulfurtransfer systems. Molybdenum cofactor (Moco) and thiamin are sulfur-containing cofactors whose biosynthesis includes a key sulfur transfer step that uses unique sulfur carrier proteins, MoaD and ThiS. Ubiquitin, MoaD, and ThiS are all structurally related proteins whose C-termini are activated through adenylation by homologous E1-like enzymes. s2T biosynthesis may share similar chemistry with Moco and thiamin synthesis. In Saccharomyces cerevisiae, Urm1 and Uba4 function as part of a ubl protein conjugation system, though they have sequence homology to bacterial sulfur-transfer enzymes and the ability to function in sulfur transfer.
